One subsystem of KBase model GCF_000972865.1, a genome-scale metabolic model of Pseudoxanthomonas suwonensis: 4 reactions and 9 genes.
The model file names no subsystems; reactions are grouped by the subsystem or pathway that their identifiers have in BiGG, VMH, KEGG or MetaCyc, so a group may be only a fragment of its pathway.

1. maltose glucohydrolase, EC 3.2.1.20
   H2O + Maltose => 2 D-Glucose  (cytosol)
   Genes: WQ53_RS13630 or (WQ53_RS13275 and WQ53_RS13615 and WQ53_RS04775 and WQ53_RS13635)
   KEGG R06084

2. cellobiose glucohydrolase, EC 3.2.1.21
   H2O + CELB => 2 beta-D-Glucose  (cytosol)
   Genes: (WQ53_RS05595 and WQ53_RS10480) or WQ53_RS07555
   KEGG R06092

3. Trehalose-6-phosphate phosphohydrolase, EC 3.1.3.12
   H2O + Trehalose 6-phosphate => Phosphate + TRHL  (cytosol)
   Genes: WQ53_RS04275
   KEGG R06228

4. cellobiose glucohydrolase, EC 3.2.1.21, 3.2.1.74
   H2O + CELB => 2 D-Glucose  (cytosol)
   Genes: WQ53_RS05595 and WQ53_RS10480
   KEGG R06104

Subsystem: Starch and sucrose metabolism